Cholesterol metabolism in Acinetobacter baumannii AB 2008 23 07 01 7
Subsystem of AGORA2 Acinetobacter baumannii AB 2008 23 07 01 7, a genome-scale metabolic model of Acinetobacter baumannii AB 2008 23 07 01 7, version 2.01. It holds 3 reactions and 2 genes.

reaction | equation | compartment | EC | gene rule | PMID
DMATT: Dimethylallyltranstransferase | Dimethylallyl diphosphate + Isopentenyl diphosphate => Geranyl diphosphate + Diphosphate | cytosol | 2.5.1.1 | Acinetobacter_baumannii_AB_2008_23_07_01_7__.RAST.CDS.2394 and unknown genes | -
GRTT: Geranyltranstransferase | Geranyl diphosphate + Isopentenyl diphosphate => Farnesyl diphosphate + Diphosphate | cytosol | 2.5.1.10 | Acinetobacter_baumannii_AB_2008_23_07_01_7__.RAST.CDS.2394 and unknown genes | -
FT: Farnesyltranstransferase (Trans, Trans, Cis-Geranylgeranyl Diphosphate-Generating) | Farnesyl diphosphate + Isopentenyl diphosphate => Diphosphate + trans,trans,cis-Geranylgeranyl diphosphate | cytosol | 2.5.1.- | Acinetobacter_baumannii_AB_2008_23_07_01_7__.RAST.CDS.362 | -